One subsystem of Marino_base (Unsaif/metabolic_modelling_advancements), a genome-scale metabolic model of an organism or community that the file does not name: 5 reactions and 2 genes.
The model file names no subsystems; reactions are grouped by the subsystem or pathway that their identifiers have in BiGG, VMH, KEGG or MetaCyc, so a group may be only a fragment of its pathway.

- FADH2 + O2 + 4-Hydroxyphenylacetate => FAD + H2O + 3-4-Dihydroxyphenylacetate in the cytosol. 4 hydroxyphenylacetate 3 monooxygenase FADH2 (EC 1.14.14.9), no gene assigned.
- O2 + 3-4-Dihydroxyphenylacetate => H+ + 2-Hydroxy-5-carboxymethylmuconate-Semialdehyde in the cytosol. 3 4 dihydroxyphenylacetate 2 3 dioxygenase (EC 1.13.11.15), no gene assigned.
- H2O + NAD+ + 2-Hydroxy-5-carboxymethylmuconate-Semialdehyde => 2 H+ + NADH + 5-Carboxymethyl-2-hydroxymuconate in the cytosol. 4 carboxy 2 hydroxymuconate 6 semialdehyde dehydrogenase (EC 1.2.1.60), no gene assigned.
- 5-Carboxymethyl-2-hydroxymuconate => 5-Carboxy-2-oxohept-3-enedioate in the cytosol. 5 carboxymethyl 2 hydroxymuconate delta isomerase (EC 5.3.3.10), no gene assigned.
- H+ + 5-Carboxy-2-oxohept-3-enedioate => CO2 + 2-Hydroxyhepta-2-4-dienedioate in the cytosol. 5 carboxy 2 oxohept 3 enedioate decarboxylation, encoded by WP_008174051.1 or WP_014575664.1.

Genes: WP_008174051.1, WP_014575664.1

Subsystem: 4 hydroxyphenylacetate catabolism